One subsystem of consensus_com (YunliEricHsieh/IMIC), a genome-scale metabolic model of an organism or community that the file does not name: 10026 reactions and 4836 genes (part 13 of 47).
The model file names no subsystems; reactions are grouped by the subsystem or pathway that their identifiers have in BiGG, VMH, KEGG or MetaCyc, so a group may be only a fragment of its pathway.

2545. MNXR188886_e2
   H+ [extracellular space] + Sucrose [extracellular space] => MNXM1 [cytosol_2] + MNXM1104180 [cytosol_2]
   Genes: HLX44_RS11335

2546. MNXR146497_e2
   Sucrose [extracellular space] + MNXM73 [cytosol_2] => MNXM23 [cytosol_2] + MNXM725918 [cytosol_2]
   Genes: HLX44_RS09320 or (HLX44_RS02470 and HLX44_RS02475 and HLX44_RS14190) or (HLX44_RS02470 and HLX44_RS02475 and HLX44_RS17770)

2547. MNXR146495_e2
   Sucrose [extracellular space] => MNXM1104180 [cytosol_2]
   Genes: HLX44_RS11325

2548. MNXR188884_e5
   Sucrose [extracellular space] + H2O [cytosol_5] + MNXM3 [cytosol_5] => MNXM1 [cytosol_5] + MNXM9 [cytosol_5] + MNXM40333 [cytosol_5] + MNXM1104180 [cytosol_5]
   Genes: HLX47_RS07085 or HLX47_RS07090

2549. MNXR101490_c5_r
   MNXM1 [cytosol_5] + MNXM738804 [cytosol_5] => H+ [extracellular space] + L-Methionine [extracellular space]
   Genes: HLX47_RS03575 or HLX47_RS07665

2550. MNXR101490_c2
   H+ [extracellular space] + L-Methionine [extracellular space] => MNXM1 [cytosol_2] + MNXM738804 [cytosol_2]
   Genes: HLX44_RS05375 or HLX44_RS06670 or HLX44_RS17515

2551. MNXR101491_e2
   H+ [extracellular space] + MNXM738804 [cytosol_2] => L-Methionine [extracellular space] + MNXM1 [cytosol_2]
   Genes: HLX44_RS08770 or HLX44_RS13350

2552. MNXR101489_e5
   L-Methionine [extracellular space] + H2O [cytosol_5] + MNXM3 [cytosol_5] => MNXM1 [cytosol_5] + MNXM9 [cytosol_5] + MNXM40333 [cytosol_5] + MNXM738804 [cytosol_5]
   Genes: HLX47_RS04325

2553. MNXR178938_c5_r
   MNXM1 [cytosol_5] + MNXM1106000 [cytosol_5] => H+ [extracellular space] + Maltose [extracellular space]
   Genes: HLX47_RS04570 or HLX47_RS08990

2554. MNXR188359_e6
   Maltose [extracellular space] + MNXM73 [cytosol_6] => MNXM23 [cytosol_6] + MNXM1104316 [cytosol_6]
   Genes: HLX48_RS07740 or (HLX48_RS07740 and HLX48_RS11695)

2555. MNXR178938_c6
   H+ [extracellular space] + Maltose [extracellular space] => MNXM1 [cytosol_6] + MNXM1106000 [cytosol_6]
   Genes: HLX48_RS06435 or HLX48_RS10060 or HLX48_RS10055 or HLX48_RS10750 or HLX48_RS14025

2556. MNXR174892_e2
   Maltose [extracellular space] + H2O [cytosol_2] + MNXM3 [cytosol_2] => MNXM1 [cytosol_2] + MNXM40333 [cytosol_2] + MNXM9 [cytosol_2] + MNXM1106000 [cytosol_2]
   Genes: HLX44_RS03055 or HLX44_RS06040 or HLX44_RS12125 or (HLX44_RS06565 and HLX44_RS06035) or (HLX44_RS06560 and HLX44_RS11330) or (HLX44_RS13405 and HLX44_RS13410 and HLX44_RS13415) or (HLX44_RS23100 and HLX44_RS23095 and HLX44_RS23090)

2557. MNXR188359_e2
   Maltose [extracellular space] + MNXM73 [cytosol_2] => MNXM23 [cytosol_2] + MNXM1104316 [cytosol_2]
   Genes: (HLX44_RS01010 and HLX44_RS09320 and HLX44_RS10640) or (HLX44_RS02470 and HLX44_RS02475 and HLX44_RS19940)

2558. MNXR178938_e2
   H+ [extracellular space] + Maltose [extracellular space] => MNXM1 [cytosol_2] + MNXM1106000 [cytosol_2]
   Genes: HLX44_RS11335

2559. MNXR174892_e5
   Maltose [extracellular space] + H2O [cytosol_5] + MNXM3 [cytosol_5] => MNXM1 [cytosol_5] + MNXM9 [cytosol_5] + MNXM40333 [cytosol_5] + MNXM1106000 [cytosol_5]
   Genes: HLX47_RS04160

2560. MNXR100260_c5_r
   MNXM1 [cytosol_5] + MNXM37 [cytosol_5] => H+ [extracellular space] + L-Glutamine [extracellular space]
   Genes: HLX47_RS03575

2561. MNXR100261_c5
   Sodium [extracellular space] + L-Glutamine [extracellular space] => MNXM27 [cytosol_5] + MNXM37 [cytosol_5]
   Genes: HLX47_RS00595 and HLX47_RS00600

2562. MNXR100823_c5_r
   MNXM27 [cytosol_5] + MNXM728337 [cytosol_5] => Sodium [extracellular space] + L-Isoleucine [extracellular space]
   Genes: HLX47_RS03575 or HLX47_RS06840 or HLX47_RS07955

2563. MNXR100821_e5
   L-Isoleucine [extracellular space] + H2O [cytosol_5] + MNXM3 [cytosol_5] => MNXM1 [cytosol_5] + MNXM9 [cytosol_5] + MNXM40333 [cytosol_5] + MNXM728337 [cytosol_5]
   Genes: HLX47_RS10195

2564. MNXR153616_c5_r
   MNXM1 [cytosol_5] + MNXM729613 [cytosol_5] => H+ [extracellular space] + D-Fructose-e0 [extracellular space]
   Genes: HLX47_RS02115 or HLX47_RS05275 or HLX47_RS05540 or HLX47_RS05580 or HLX47_RS12220 or HLX47_RS13135 or HLX47_RS13245 or HLX47_RS13790

2565. MNXR153611_c5
   D-Fructose-e0 [extracellular space] + MNXM73 [cytosol_5] => MNXM23 [cytosol_5] + MNXM1104787 [cytosol_5]
   Genes: HLX47_RS04270 or HLX47_RS03575

2566. MNXR135824_c5
   D-Fructose-e0 [extracellular space] + MNXM73 [cytosol_5] => MNXM23 [cytosol_5] + MNXM1107898 [cytosol_5]
   Genes: HLX47_RS08105

2567. MNXR153616_c5
   H+ [extracellular space] + D-Fructose-e0 [extracellular space] => MNXM1 [cytosol_5] + MNXM729613 [cytosol_5]
   Genes: HLX47_RS04160 or HLX47_RS06120 or HLX47_RS06305

2568. MNXR96371_c5_r
   MNXM1 [cytosol_5] + MNXM217 [cytosol_5] => H+ [extracellular space] + Benzoate [extracellular space]
   Genes: HLX47_RS05630

2569. MNXR96370_e6
   Benzoate [extracellular space] => MNXM217 [cytosol_6]
   Genes: none (spontaneous)

2570. MNXR96370_e6_r
   MNXM217 [cytosol_6] => Benzoate [extracellular space]
   Genes: none (spontaneous)

2571. MNXR96371_e6
   H+ [extracellular space] + Benzoate [extracellular space] => MNXM1 [cytosol_6] + MNXM217 [cytosol_6]

2572. MNXR96370_e2
   Benzoate [extracellular space] => MNXM217 [cytosol_2]
   Genes: none (spontaneous)

2573. MNXR96370_e2_r
   MNXM217 [cytosol_2] => Benzoate [extracellular space]
   Genes: none (spontaneous)

2574. MNXR96371_e2
   H+ [extracellular space] + Benzoate [extracellular space] => MNXM1 [cytosol_2] + MNXM217 [cytosol_2]
   Genes: HLX44_RS14065

2575. MNXR96371_c5
   H+ [extracellular space] + Benzoate [extracellular space] => MNXM1 [cytosol_5] + MNXM217 [cytosol_5]
   Genes: HLX47_RS09620

2576. MNXR137055_c5_r
   MNXM1 [cytosol_5] + MNXM737068 [cytosol_5] => H+ [extracellular space] + MNXM737068 [extracellular space]
   Genes: HLX47_RS01530 or HLX47_RS04670

2577. MNXR137055_c5
   H+ [extracellular space] + MNXM737068 [extracellular space] => MNXM1 [cytosol_5] + MNXM737068 [cytosol_5]
   Genes: HLX47_RS01530 or HLX47_RS04670

2578. MNXR104731_c5_r
   MNXM1 [cytosol_5] + MNXM282 [cytosol_5] => H+ [extracellular space] + Taurine [extracellular space]
   Genes: HLX47_RS04990 or HLX47_RS05335 or HLX47_RS06200 or HLX47_RS08990 or HLX47_RS13250

2579. MNXR104732_e2
   Taurine [extracellular space] + H2O [cytosol_2] + MNXM3 [cytosol_2] => MNXM1 [cytosol_2] + MNXM40333 [cytosol_2] + MNXM9 [cytosol_2] + MNXM282 [cytosol_2]
   Genes: HLX44_RS08925 or HLX44_RS08920 or HLX44_RS16490 or (HLX44_RS16490 and HLX44_RS16485) or (HLX44_RS11565 and HLX44_RS11570 and HLX44_RS11575)

2580. MNXR104731_c5
   H+ [extracellular space] + Taurine [extracellular space] => MNXM1 [cytosol_5] + MNXM282 [cytosol_5]
   Genes: HLX47_RS04990 or HLX47_RS05335 or HLX47_RS06200 or HLX47_RS08990 or HLX47_RS13250

2581. MNXR137081_c5_r
   2 MNXM1 [cytosol_5] + MNXM1747 [cytosol_5] => 2 H+ [extracellular space] + Itaconate-e0 [extracellular space]
   Genes: HLX47_RS04570 or HLX47_RS05395

2582. MNXR137081_c5
   2 H+ [extracellular space] + Itaconate-e0 [extracellular space] => 2 MNXM1 [cytosol_5] + MNXM1747 [cytosol_5]
   Genes: HLX47_RS04570 or HLX47_RS05395

2583. MNXR97148_c5_r
   MNXM1 [cytosol_5] + MNXM544 [cytosol_5] => H+ [extracellular space] + D Arabinose [extracellular space]
   Genes: HLX47_RS04570 or HLX47_RS05395

2584. MNXR97148_c6
   H+ [extracellular space] + D Arabinose [extracellular space] => MNXM1 [cytosol_6] + MNXM544 [cytosol_6]
   Genes: HLX48_RS14025

2585. MNXR97148_e2
   H+ [extracellular space] + D Arabinose [extracellular space] => MNXM1 [cytosol_2] + MNXM544 [cytosol_2]

2586. MNXR97149_e2
   H+ [extracellular space] + MNXM544 [cytosol_2] => D Arabinose [extracellular space] + MNXM1 [cytosol_2]
   Genes: HLX44_RS10415

2587. MNXR95934_c2
   D Arabinose [extracellular space] + H2O [cytosol_2] + MNXM3 [cytosol_2] => MNXM1 [cytosol_2] + MNXM40333 [cytosol_2] + MNXM9 [cytosol_2] + MNXM544 [cytosol_2]
   Genes: HLX44_RS04925 or HLX44_RS09940 or HLX44_RS12125 or HLX44_RS14855 or HLX44_RS18630

2588. MNXR95934_c5
   D Arabinose [extracellular space] + H2O [cytosol_5] + MNXM3 [cytosol_5] => MNXM1 [cytosol_5] + MNXM9 [cytosol_5] + MNXM40333 [cytosol_5] + MNXM544 [cytosol_5]
   Genes: HLX47_RS12810

2589. MNXR137101_c5_r
   MNXM1 [cytosol_5] + MNXM1104590 [cytosol_5] => H+ [extracellular space] + D-Mannitol [extracellular space]
   Genes: HLX47_RS04990

2590. MNXR137768_c2
   D-Mannitol [extracellular space] + H2O [cytosol_2] + MNXM3 [cytosol_2] => MNXM1 [cytosol_2] + MNXM40333 [cytosol_2] + MNXM9 [cytosol_2] + MNXM1104590 [cytosol_2]
   Genes: HLX44_RS06580 or HLX44_RS12125

2591. MNXR145659_e5
   D-Mannitol [extracellular space] + MNXM73 [cytosol_5] => MNXM23 [cytosol_5] + MNXM90126 [cytosol_5]
   Genes: HLX47_RS00450 or HLX47_RS12055 or (HLX47_RS01095 and HLX47_RS01100 and HLX47_RS01105) or (HLX47_RS05590 and HLX47_RS05595 and HLX47_RS05600)

2592. MNXR137101_c5
   H+ [extracellular space] + D-Mannitol [extracellular space] => MNXM1 [cytosol_5] + MNXM1104590 [cytosol_5]
   Genes: HLX47_RS10785

2593. MNXR137110_c5_r
   MNXM1 [cytosol_5] + MNXM726888 [cytosol_5] => H+ [extracellular space] + Cellobiose [extracellular space]
   Genes: HLX47_RS02115 or HLX47_RS05275 or HLX47_RS05540 or HLX47_RS05580 or HLX47_RS06180 or HLX47_RS12220 or HLX47_RS13135 or HLX47_RS13245 or HLX47_RS13790

2594. MNXR96586_e2
   Cellobiose [extracellular space] + MNXM73 [cytosol_2] => MNXM23 [cytosol_2] + MNXM1107797 [cytosol_2]
   Genes: HLX44_RS01710 or HLX44_RS09320 or (HLX44_RS01710 and HLX44_RS09320) or (HLX44_RS02470 and HLX44_RS02475 and HLX44_RS10895) or (HLX44_RS02045 and HLX44_RS02050 and HLX44_RS02055 and HLX44_RS02470 and HLX44_RS02475) or (HLX44_RS02470 and HLX44_RS02475 and HLX44_RS10890 and HLX44_RS10895 and HLX44_RS10900)

2595. MNXR137110_e2
   H+ [extracellular space] + Cellobiose [extracellular space] => MNXM1 [cytosol_2] + MNXM726888 [cytosol_2]
   Genes: HLX44_RS11335

2596. MNXR96586_e5
   Cellobiose [extracellular space] + MNXM73 [cytosol_5] => MNXM23 [cytosol_5] + MNXM1107797 [cytosol_5]

2597. MNXR137110_c5
   H+ [extracellular space] + Cellobiose [extracellular space] => MNXM1 [cytosol_5] + MNXM726888 [cytosol_5]
   Genes: HLX47_RS10785

2598. rxn90101_c5_r
   MNXM1 [cytosol_5] + MNXM83070 [cytosol_5] => H+ [extracellular space] + MNXM83070 [extracellular space]

2599. rxn90101_c5
   H+ [extracellular space] + MNXM83070 [extracellular space] => MNXM1 [cytosol_5] + MNXM83070 [cytosol_5]

2600. rxn90102_c5_r
   MNXM1 [cytosol_5] + MNXM13761 [cytosol_5] => H+ [extracellular space] + MNXM13761 [extracellular space]

2601. rxn90102_c5
   H+ [extracellular space] + MNXM13761 [extracellular space] => MNXM1 [cytosol_5] + MNXM13761 [cytosol_5]
   Genes: HLX47_RS09380 or HLX47_RS09230 or HLX47_RS09225

2602. MNXR95090_c5_r
   MNXM1 [cytosol_5] + MNXM729972 [cytosol_5] => H+ [extracellular space] + 5-Methylthio-D-ribose-e0 [extracellular space]

2603. MNXR95090_c5
   H+ [extracellular space] + 5-Methylthio-D-ribose-e0 [extracellular space] => MNXM1 [cytosol_5] + MNXM729972 [cytosol_5]

2604. MNXR153252_c5_r
   CO-e0 [extracellular space] + MNXM1 [cytosol_5] => H+ [extracellular space] + MNXM726638 [cytosol_5]

2605. MNXR153252_c5
   H+ [extracellular space] + MNXM726638 [cytosol_5] => CO-e0 [extracellular space] + MNXM1 [cytosol_5]

2606. MNXR99621_c5_r
   MNXM1 [cytosol_5] + MNXM39 [cytosol_5] => H+ [extracellular space] + Formate [extracellular space]
   Genes: HLX47_RS01365

2607. MNXR102242_e2_r
   Formate [extracellular space] + MNXM291 [cytosol_2] => Oxalate [extracellular space] + MNXM39 [cytosol_2]
   Genes: HLX44_RS16060

2608. MNXR102238_e3
   Oxalate [extracellular space] => MNXM291 [cytosol_3]

2609. MNXR102238_e3_r
   MNXM291 [cytosol_3] => Oxalate [extracellular space]
   Genes: HLX45_03775

2610. MNXR102238_e7
   Oxalate [extracellular space] => MNXM291 [cytosol_7]

2611. MNXR102238_e7_r
   MNXM291 [cytosol_7] => Oxalate [extracellular space]

2612. MNXR102242_e2
   Oxalate [extracellular space] + MNXM39 [cytosol_2] => Formate [extracellular space] + MNXM291 [cytosol_2]
   Genes: HLX44_RS16060

2613. export_MNXM291_2
   MNXM291 [cytosol_2] => Oxalate [extracellular space]

2614. MNXR102242_e1
   Oxalate [extracellular space] + MNXM39 [cytosol_1] => Formate [extracellular space] + MNXM291 [cytosol_1]
   Genes: HLX43_07935

2615. MNXR102242_e1_r
   Formate [extracellular space] + MNXM291 [cytosol_1] => Oxalate [extracellular space] + MNXM39 [cytosol_1]
   Genes: HLX43_00890

2616. MNXR102238_e12
   Oxalate [extracellular space] => MNXM291 [cytosol_12]

2617. MNXR102238_e12_r
   MNXM291 [cytosol_12] => Oxalate [extracellular space]
   Genes: HLV32_RS08815

2618. MNXR102242_e10
   Oxalate [extracellular space] + MNXM39 [cytosol_10] => Formate [extracellular space] + MNXM291 [cytosol_10]

2619. MNXR102242_e10_r
   Formate [extracellular space] + MNXM291 [cytosol_10] => Oxalate [extracellular space] + MNXM39 [cytosol_10]

2620. MNXR102242_e13
   Oxalate [extracellular space] + MNXM39 [cytosol_13] => Formate [extracellular space] + MNXM291 [cytosol_13]

2621. MNXR102242_e13_r
   Formate [extracellular space] + MNXM291 [cytosol_13] => Oxalate [extracellular space] + MNXM39 [cytosol_13]

2622. MNXR102238_e11
   Oxalate [extracellular space] => MNXM291 [cytosol_11]

2623. MNXR102238_e11_r
   MNXM291 [cytosol_11] => Oxalate [extracellular space]

2624. export_MNXM39_13
   MNXM39 [cytosol_13] => Formate [extracellular space]

2625. MNXR99621_c5
   H+ [extracellular space] + Formate [extracellular space] => MNXM1 [cytosol_5] + MNXM39 [cytosol_5]
   Genes: HLX47_RS04740 and HLX47_RS04725 and HLX47_RS04730 and HLX47_RS04735

2626. MNXR190595_c5_r
   MNXM1 [cytosol_5] + MNXM1105760 [cytosol_5] => H+ [extracellular space] + MNXM1105760 [extracellular space]
   Genes: HLX47_RS12605

2627. MNXR190595_e7
   H+ [extracellular space] + MNXM1105760 [extracellular space] => MNXM1 [cytosol_7] + MNXM1105760 [cytosol_7]
   Genes: HLX49_RS10545

2628. MNXR190595_c5
   H+ [extracellular space] + MNXM1105760 [extracellular space] => MNXM1 [cytosol_5] + MNXM1105760 [cytosol_5]
   Genes: HLX47_RS10465

2629. MNXR134964_c5_r
   MNXM1 [cytosol_5] + MNXM42654 [cytosol_5] => H+ [extracellular space] + MNXM42654 [extracellular space]
   Genes: HLX47_RS12605

2630. MNXR134963_c2
   MNXM42654 [extracellular space] + H2O [cytosol_2] + MNXM3 [cytosol_2] => MNXM1 [cytosol_2] + MNXM40333 [cytosol_2] + MNXM9 [cytosol_2] + MNXM42654 [cytosol_2]
   Genes: HLX44_RS16375 and HLX44_RS04470 and HLX44_RS16380 and HLX44_RS04475 and HLX44_RS04465

2631. MNXR134964_c5
   H+ [extracellular space] + MNXM42654 [extracellular space] => MNXM1 [cytosol_5] + MNXM42654 [cytosol_5]
   Genes: HLX47_RS10820

2632. MNXR96907_c5_r
   MNXM1 [cytosol_5] + MNXM1105737 [cytosol_5] => H+ [extracellular space] + L-Carnitine [extracellular space]
   Genes: HLX47_RS00210 and HLX47_RS08100 and HLX47_RS11305

2633. MNXR96907_c2
   H+ [extracellular space] + L-Carnitine [extracellular space] => MNXM1 [cytosol_2] + MNXM1105737 [cytosol_2]
   Genes: HLX44_RS19720

2634. MNXR96905_e5
   L-Carnitine [extracellular space] + H2O [cytosol_5] + MNXM3 [cytosol_5] => MNXM1 [cytosol_5] + MNXM9 [cytosol_5] + MNXM40333 [cytosol_5] + MNXM1105737 [cytosol_5]
   Genes: HLX47_RS05650 or HLX47_RS13705

2635. MNXR124004_c5_r
   Arsenite-e0 [extracellular space] + MNXM1 [cytosol_5] => H+ [extracellular space] + MNXM739272 [cytosol_5]
   Genes: HLX47_RS09440

2636. MNXR192409_c5
   MNXM739272 [cytosol_5] => Arsenite-e0 [extracellular space]
   Genes: HLX47_RS06115

2637. MNXR192409_c5_r
   Arsenite-e0 [extracellular space] => MNXM739272 [cytosol_5]
   Genes: HLX47_RS04985

2638. MNXR124004_c5
   H+ [extracellular space] + MNXM739272 [cytosol_5] => Arsenite-e0 [extracellular space] + MNXM1 [cytosol_5]
   Genes: HLX47_RS02590 or HLX47_RS02580

2639. MNXR190762_c5_r
   MNXM1 [cytosol_5] + MNXM9 [cytosol_5] + MNXM40333 [cytosol_5] + MNXM1104756 [cytosol_5] => Cbl [extracellular space] + H2O [cytosol_5] + MNXM3 [cytosol_5]

2640. MNXR190762_c6
   Cbl [extracellular space] + MNXM3 [cytosol_6] + H2O [cytosol_6] => MNXM1 [cytosol_6] + MNXM40333 [cytosol_6] + MNXM9 [cytosol_6] + MNXM1104756 [cytosol_6]
   Genes: HLX48_RS01020 and HLX48_RS00985 or HLX48_RS01025

2641. MNXR190762_c2
   Cbl [extracellular space] + H2O [cytosol_2] + MNXM3 [cytosol_2] => MNXM1 [cytosol_2] + MNXM40333 [cytosol_2] + MNXM9 [cytosol_2] + MNXM1104756 [cytosol_2]
   Genes: HLX44_RS06225 or HLX44_RS06220 or HLX44_RS06215

2642. MNXR190762_c5
   Cbl [extracellular space] + H2O [cytosol_5] + MNXM3 [cytosol_5] => MNXM1 [cytosol_5] + MNXM9 [cytosol_5] + MNXM40333 [cytosol_5] + MNXM1104756 [cytosol_5]

2643. MNXR103053_c5_r
   MNXM1 [cytosol_5] + MNXM734864 [cytosol_5] => H+ [extracellular space] + PAN [extracellular space]

2644. MNXR103054_e6
   Sodium [extracellular space] + PAN [extracellular space] => MNXM27 [cytosol_6] + MNXM734864 [cytosol_6]
   Genes: HLX48_RS04715 or HLX48_RS12235

2645. MNXR103053_e2
   H+ [extracellular space] + PAN [extracellular space] => MNXM1 [cytosol_2] + MNXM734864 [cytosol_2]
   Genes: HLX44_RS14300

2646. MNXR103054_e2
   Sodium [extracellular space] + PAN [extracellular space] => MNXM27 [cytosol_2] + MNXM734864 [cytosol_2]
   Genes: HLX44_RS17115

2647. MNXR103054_e5
   Sodium [extracellular space] + PAN [extracellular space] => MNXM27 [cytosol_5] + MNXM734864 [cytosol_5]
   Genes: HLX47_RS05030 or HLX47_RS11000 or HLX47_RS11705

2648. MNXR105189_c5_r
   MNXM27 [cytosol_5] + MNXM199 [cytosol_5] => L-Valine [extracellular space] + Sodium [extracellular space]
   Genes: HLX47_RS05180 or HLX47_RS04270 or HLX47_RS03575 or HLX47_RS06120 or HLX47_RS06200 or HLX47_RS07955 or HLX47_RS10780

2649. MNXR105187_e5
   L-Valine [extracellular space] + H2O [cytosol_5] + MNXM3 [cytosol_5] => MNXM1 [cytosol_5] + MNXM9 [cytosol_5] + MNXM40333 [cytosol_5] + MNXM199 [cytosol_5]
   Genes: HLX47_RS00865

2650. MNXR99612_c5_r
   MNXM1 [cytosol_5] + MNXM617 [cytosol_5] => H+ [extracellular space] + Folate [extracellular space]

2651. MNXR99612_c2
   H+ [extracellular space] + Folate [extracellular space] => MNXM1 [cytosol_2] + MNXM617 [cytosol_2]

2652. MNXR146809_e5
   Folate [extracellular space] => MNXM617 [cytosol_5]
   Genes: HLX47_RS04640

2653. rxn90019_c5
   Folate [extracellular space] + H2O [cytosol_5] + MNXM3 [cytosol_5] => MNXM1 [cytosol_5] + MNXM9 [cytosol_5] + MNXM40333 [cytosol_5] + MNXM617 [cytosol_5]
   Genes: HLX47_RS12305 and HLX47_RS12315

2654. MNXR96334_c5_r
   MNXM1 [cytosol_5] + MNXM304 [cytosol_5] => H+ [extracellular space] + Biotin [extracellular space]

2655. MNXR134811_e2
   Biotin [extracellular space] + H2O [cytosol_2] + MNXM3 [cytosol_2] => MNXM1 [cytosol_2] + MNXM40333 [cytosol_2] + MNXM9 [cytosol_2] + MNXM304 [cytosol_2]
   Genes: HLX44_RS20735 and HLX44_RS20725

2656. MNXR96333_e2
   MNXM304 [cytosol_2] => Biotin [extracellular space]

2657. MNXR96334_e2
   H+ [extracellular space] + Biotin [extracellular space] => MNXM1 [cytosol_2] + MNXM304 [cytosol_2]
   Genes: HLX44_RS06855

2658. MNXR96333_e2_r
   Biotin [extracellular space] => MNXM304 [cytosol_2]

2659. MNXR134811_e5
   Biotin [extracellular space] + H2O [cytosol_5] + MNXM3 [cytosol_5] => MNXM1 [cytosol_5] + MNXM9 [cytosol_5] + MNXM40333 [cytosol_5] + MNXM304 [cytosol_5]
   Genes: HLX47_RS07530 or HLX47_RS07950

2660. MNXR96333_e5
   MNXM304 [cytosol_5] => Biotin [extracellular space]

2661. MNXR96334_c5
   H+ [extracellular space] + Biotin [extracellular space] => MNXM1 [cytosol_5] + MNXM304 [cytosol_5]

2662. MNXR96333_e5_r
   Biotin [extracellular space] => MNXM304 [cytosol_5]
   Genes: HLX47_RS04450 or HLX47_RS04860 or HLX47_RS04645

2663. MNXR134811_e1
   Biotin [extracellular space] + H2O [cytosol_1] + MNXM3 [cytosol_1] => MNXM1 [cytosol_1] + MNXM40333 [cytosol_1] + MNXM9 [cytosol_1] + MNXM304 [cytosol_1]
   Genes: HLX43_03590

2664. MNXR142948_c1
   MNXM1 [cytosol_1] + MNXM738432 [cytosol_1] => H+ [extracellular space] + Deoxycholate-e0 [extracellular space]
   Genes: HLX43_15560

2665. MNXR142948_c1_r
   H+ [extracellular space] + Deoxycholate-e0 [extracellular space] => MNXM1 [cytosol_1] + MNXM738432 [cytosol_1]
   Genes: HLX43_15405

2666. rxn90046_c1
   MNXM1105934 [extracellular space] + MNXM1 [cytosol_1] + MNXM73 [cytosol_1] => MNXM23 [cytosol_1] + MNXM1107574 [cytosol_1]
   Genes: HLX43_02100

2667. rxn90055_c1
   4 Sodium [extracellular space] + MNXM1 [cytosol_1] + MNXM40333 [cytosol_1] + MNXM9 [cytosol_1] => H2O [cytosol_1] + MNXM3 [cytosol_1] + 4 MNXM27 [cytosol_1]
   Genes: HLX43_01895 and HLX43_02415 or HLX43_04775 or HLX43_06750 or HLX43_13235 and HLX43_13240

2668. MNXR101803_e1
   H+ [extracellular space] + MNXM27 [cytosol_1] => Sodium [extracellular space] + MNXM1 [cytosol_1]
   Genes: HLX43_06765

2669. rxn90057_c1
   4 MNXM1 [cytosol_1] + 2 MNXM169 [cytosol_1] => 2 H+ [extracellular space] + MNXM1108018 [cytosol_1] + 2 MNXM178 [cytosol_1]
   Genes: HLX43_02325 and HLX43_08625

2670. MNXR100495_e1_r
   MNXM1108018 [cytosol_1] => Hydrogen [extracellular space]
   Genes: HLX43_02745 or HLX43_11275

2671. MNXR100495_e1
   Hydrogen [extracellular space] => MNXM1108018 [cytosol_1]
   Genes: HLX43_07675

2672. rxn90057_c1_r
   2 H+ [extracellular space] + MNXM1108018 [cytosol_1] + 2 MNXM178 [cytosol_1] => 4 MNXM1 [cytosol_1] + 2 MNXM169 [cytosol_1]
   Genes: HLX43_02325 and HLX43_08625

2673. rxn90058_c1
   3 MNXM1 [cytosol_1] + MNXM1145 [cytosol_1] + MNXM2014 [cytosol_1] => 2 H+ [extracellular space] + MNXM1933 [cytosol_1] + MNXM399 [cytosol_1] + MNXM921 [cytosol_1]
   Genes: HLX43_10255 or HLX43_14290

2674. rxn90058_c1_r
   2 H+ [extracellular space] + MNXM1933 [cytosol_1] + MNXM399 [cytosol_1] + MNXM921 [cytosol_1] => 3 MNXM1 [cytosol_1] + MNXM1145 [cytosol_1] + MNXM2014 [cytosol_1]
   Genes: HLX43_15405

2675. rxn90076_c1
   MNXM166689 [extracellular space] + MNXM1 [cytosol_1] + MNXM10 [cytosol_1] => MNXM18754 [extracellular space] + MNXM8 [cytosol_1]
   Genes: HLX43_15420

2676. MNXR151674_c1
   6 MNXM1 [cytosol_1] + 0.5 MNXM735438 [cytosol_1] + 2 MNXM731962 [cytosol_1] => 4 H+ [extracellular space] + H2O [cytosol_1] + 2 MNXM731953 [cytosol_1]
   Genes: HLX51_08910 and HLX51_10945

2677. MNXR94822_e1_r
   MNXM1 [cytosol_1] + MNXM2074 [cytosol_1] => H+ [extracellular space] + 2-Phosphoglycolate [extracellular space]
   Genes: HLX43_07935

2678. MNXR94822_e1
   H+ [extracellular space] + 2-Phosphoglycolate [extracellular space] => MNXM1 [cytosol_1] + MNXM2074 [cytosol_1]
   Genes: HLX43_07935

2679. MNXR96939_e1_r
   MNXM1 [cytosol_1] + MNXM730037 [cytosol_1] => H+ [extracellular space] + MNXM730037 [extracellular space]
   Genes: HLX43_12845

2680. MNXR96939_e4
   H+ [extracellular space] + MNXM730037 [extracellular space] => MNXM1 [cytosol_4] + MNXM730037 [cytosol_4]
   Genes: HLX46_RS10190

2681. MNXR96938_e1
   MNXM730037 [extracellular space] + H2O [cytosol_1] + MNXM3 [cytosol_1] => MNXM1 [cytosol_1] + MNXM40333 [cytosol_1] + MNXM9 [cytosol_1] + MNXM730037 [cytosol_1]
   Genes: HLX43_01155

2682. MNXR190866_c1_r
   MNXM1 [cytosol_1] + MNXM1104207 [cytosol_1] => H+ [extracellular space] + MNXM1104207 [extracellular space]
   Genes: HLX43_08175

2683. MNXR190866_e5
   H+ [extracellular space] + MNXM1104207 [extracellular space] => MNXM1 [cytosol_5] + MNXM1104207 [cytosol_5]
   Genes: HLX47_RS02615

2684. MNXR190868_e5
   Sodium [extracellular space] + MNXM1104207 [extracellular space] => MNXM1104207 [cytosol_5] + MNXM27 [cytosol_5]
   Genes: HLX47_RS02615

2685. MNXR152868_c5_r
   MNXM26 [cytosol_5] + MNXM27 [cytosol_5] => Acetate [extracellular space] + Sodium [extracellular space]
   Genes: HLX47_RS00780 or HLX47_RS03635 or HLX47_RS03625 or HLX47_RS04990 or HLX47_RS05335

2686. MNXR152868_c5
   Acetate [extracellular space] + Sodium [extracellular space] => MNXM26 [cytosol_5] + MNXM27 [cytosol_5]

2687. export_MNXM26_5
   MNXM26 [cytosol_5] => Acetate [extracellular space]

2688. MNXR154415_e1
   2 H+ [extracellular space] + Acetate [extracellular space] => 2 MNXM1 [cytosol_1] + MNXM26 [cytosol_1]
   Genes: HLX43_09195

2689. MNXR188992_c1_r
   MNXM1 [cytosol_1] + MNXM1103104 [cytosol_1] => H+ [extracellular space] + MNXM1103104 [extracellular space]
   Genes: HLX43_09575

2690. MNXR188994_c5
   Sodium [extracellular space] + MNXM1103104 [extracellular space] => MNXM1103104 [cytosol_5] + MNXM27 [cytosol_5]
   Genes: HLX47_RS04705

2691. MNXR188994_c5_r
   MNXM1103104 [cytosol_5] + MNXM27 [cytosol_5] => Sodium [extracellular space] + MNXM1103104 [extracellular space]
   Genes: HLX47_RS06930

2692. MNXR188992_c1
   H+ [extracellular space] + MNXM1103104 [extracellular space] => MNXM1 [cytosol_1] + MNXM1103104 [cytosol_1]
   Genes: HLX43_09575

2693. MNXR188994_c1_r
   MNXM27 [cytosol_1] + MNXM1103104 [cytosol_1] => Sodium [extracellular space] + MNXM1103104 [extracellular space]
   Genes: HLX43_08230

2694. MNXR188994_c1
   Sodium [extracellular space] + MNXM1103104 [extracellular space] => MNXM27 [cytosol_1] + MNXM1103104 [cytosol_1]
   Genes: HLX43_00555 or HLX43_06815

2695. rxn90096_c1
   H+ [extracellular space] + MNXM27 [cytosol_1] + MNXM1107904 [cytosol_1] => Sodium [extracellular space] + MNXM13 [cytosol_1] + MNXM1106156 [cytosol_1]
   Genes: HLX43_04195

2696. MNXR101368_c1_r
   2 MNXM27 [cytosol_1] + MNXM1107192 [cytosol_1] => L-Malate [extracellular space] + 2 Sodium [extracellular space]
   Genes: HLX43_01070 or HLX43_01085 or HLX43_12315 or HLX43_13395 or HLX43_15630

2697. MNXR101372_e5
   H+ [extracellular space] + L-Malate [extracellular space] => MNXM1 [cytosol_5] + MNXM1107192 [cytosol_5]
   Genes: HLX47_RS09295 or HLX47_RS11690 or HLX47_RS13670

2698. MNXR95659_c5_r
   2-Oxoglutarate-e0 [extracellular space] + MNXM1107192 [cytosol_5] => L-Malate [extracellular space] + MNXM20 [cytosol_5]
   Genes: HLX47_RS05615 and HLX47_RS06475

2699. MNXR101368_e5
   L-Malate [extracellular space] + Sodium [extracellular space] => MNXM27 [cytosol_5] + MNXM1107192 [cytosol_5]

2700. MNXR145095_c5_r
   MNXM27 [cytosol_5] + MNXM222 [cytosol_5] => Sodium [extracellular space] + MNXM222 [extracellular space]
   Genes: HLX47_RS01615 and HLX47_RS01620 or HLX47_RS06915

2701. MNXR145094_e5
   MNXM222 [extracellular space] => MNXM222 [cytosol_5]
   Genes: HLX47_RS02845

2702. MNXR145094_e5_r
   MNXM222 [cytosol_5] => MNXM222 [extracellular space]
   Genes: HLX47_RS08115 and HLX47_RS08125

2703. MNXR100334_e5
   H+ [extracellular space] + MNXM222 [extracellular space] => MNXM1 [cytosol_5] + MNXM222 [cytosol_5]
   Genes: HLX47_RS00625

2704. MNXR145095_c5
   Sodium [extracellular space] + MNXM222 [extracellular space] => MNXM27 [cytosol_5] + MNXM222 [cytosol_5]
   Genes: HLX47_RS06785

2705. MNXR104346_c5_r
   MNXM27 [cytosol_5] + MNXM737787 [cytosol_5] => Sodium [extracellular space] + L-Serine [extracellular space]

2706. MNXR104351_e5
   L-Serine [extracellular space] + H2O [cytosol_5] + MNXM3 [cytosol_5] => MNXM1 [cytosol_5] + MNXM9 [cytosol_5] + MNXM40333 [cytosol_5] + MNXM737787 [cytosol_5]
   Genes: HLX47_RS10325

2707. MNXR153059_c5
   4 H+ [extracellular space] + MNXM9 [cytosol_5] + MNXM40333 [cytosol_5] => 3 MNXM1 [cytosol_5] + H2O [cytosol_5] + MNXM3 [cytosol_5]
   Genes: HLX47_RS00780 or HLX47_RS03635 or HLX47_RS03625 or HLX47_RS04990 or HLX47_RS05335

2708. MNXR191809_e5
   L-alanine-D-glutamate-meso-2,6-diaminoheptanedioate [extracellular space] + H2O [cytosol_5] + MNXM3 [cytosol_5] => MNXM1 [cytosol_5] + MNXM9 [cytosol_5] + MNXM1107671 [cytosol_5] + MNXM40333 [cytosol_5]
   Genes: HLX47_RS12710 and HLX47_RS12720

2709. MNXR100321_e5
   Glycerol 3-phosphate [extracellular space] + MNXM9 [cytosol_5] => Phosphate [extracellular space] + MNXM66 [cytosol_5]
   Genes: HLX47_RS05475

2710. MNXR95050_e5
   L-alanine-D-glutamate-meso-2,6-diaminoheptanedioate-D-alanine [extracellular space] + H2O [cytosol_5] + MNXM3 [cytosol_5] => MNXM1 [cytosol_5] + MNXM9 [cytosol_5] + MNXM40333 [cytosol_5] + MNXM59271 [cytosol_5]
   Genes: HLX47_RS05115 or HLX47_RS05175

2711. MNXR95425_e5
   H2O [cytosol_5] + MNXM3 [cytosol_5] + MNXM664 [cytosol_5] => R Acetoin [extracellular space] + MNXM1 [cytosol_5] + MNXM9 [cytosol_5] + MNXM40333 [cytosol_5]
   Genes: HLX47_RS07130

2712. MNXR95424_e1
   R Acetoin [extracellular space] + H2O [cytosol_1] + MNXM3 [cytosol_1] => MNXM1 [cytosol_1] + MNXM40333 [cytosol_1] + MNXM9 [cytosol_1] + MNXM664 [cytosol_1]
   Genes: HLX43_00765 and HLX43_02290 and HLX43_07385

2713. MNXR191136_c1_r
   MNXM1 [cytosol_1] + MNXM1106761 [cytosol_1] => H+ [extracellular space] + L-Leucine-e0 [extracellular space]
   Genes: HLX43_01085 or HLX43_15630

2714. MNXR191136_c9
   H+ [extracellular space] + L-Leucine-e0 [extracellular space] => MNXM1 [cytosol_9] + MNXM1106761 [cytosol_9]

2715. MNXR191136_c9_r
   MNXM1 [cytosol_9] + MNXM1106761 [cytosol_9] => H+ [extracellular space] + L-Leucine-e0 [extracellular space]

2716. MNXR191136_c11
   H+ [extracellular space] + L-Leucine-e0 [extracellular space] => MNXM1 [cytosol_11] + MNXM1106761 [cytosol_11]

2717. MNXR191136_c11_r
   MNXM1 [cytosol_11] + MNXM1106761 [cytosol_11] => H+ [extracellular space] + L-Leucine-e0 [extracellular space]

2718. MNXR100951_c11
   Potassium [extracellular space] + MNXM1 [cytosol_11] => H+ [extracellular space] + MNXM95 [cytosol_11]
   Genes: HRD57_06860

2719. MNXR101907_c11
   Sodium [extracellular space] + MNXM95 [cytosol_11] => Potassium [extracellular space] + MNXM27 [cytosol_11]
   Genes: HRD57_06860

2720. MNXR101802_e11
   H2O [cytosol_11] + MNXM3 [cytosol_11] + MNXM27 [cytosol_11] => Sodium [extracellular space] + MNXM1 [cytosol_11] + MNXM40333 [cytosol_11] + MNXM9 [cytosol_11]
   Genes: HRD57_02335 or (HRD57_10915 and HRD57_10925 and HRD57_10930 and HRD57_10945 and HRD57_10920 and HRD57_10940)

2721. MNXR101681_c11
   Manganese [extracellular space] + 2 MNXM1 [cytosol_11] => 2 H+ [extracellular space] + MNXM2255 [cytosol_11]
   Genes: HRD57_04775

2722. MNXR101681_c11_r
   2 H+ [extracellular space] + MNXM2255 [cytosol_11] => Manganese [extracellular space] + 2 MNXM1 [cytosol_11]
   Genes: HRD57_04775

2723. MNXR101508_c11
   Magnesium [extracellular space] + 2 MNXM1 [cytosol_11] => 2 H+ [extracellular space] + MNXM653 [cytosol_11]
   Genes: HRD57_01720

2724. MNXR101507_e11
   MNXM653 [cytosol_11] => Magnesium [extracellular space]
   Genes: HRD57_01720 or HRD57_02780 or HRD57_05685 or HRD57_10965

2725. MNXR101507_e5_r
   Magnesium [extracellular space] => MNXM653 [cytosol_5]

2726. MNXR101507_e5
   MNXM653 [cytosol_5] => Magnesium [extracellular space]
   Genes: HLX47_RS10030

2727. MNXR101505_c1
   Magnesium [extracellular space] + H2O [cytosol_1] + MNXM3 [cytosol_1] => MNXM1 [cytosol_1] + MNXM40333 [cytosol_1] + MNXM9 [cytosol_1] + MNXM653 [cytosol_1]

2728. MNXR104850_c1_r
   MNXM1 [cytosol_1] + MNXM142 [cytosol_1] => H+ [extracellular space] + L-Threonine [extracellular space]
   Genes: HLX43_05915

2729. MNXR104849_e5
   L-Threonine [extracellular space] + H2O [cytosol_5] + MNXM3 [cytosol_5] => MNXM1 [cytosol_5] + MNXM9 [cytosol_5] + MNXM40333 [cytosol_5] + MNXM142 [cytosol_5]
   Genes: HLX47_RS00520 or HLX47_RS10960

2730. MNXR104851_e5
   H+ [extracellular space] + MNXM142 [cytosol_5] => L-Threonine [extracellular space] + MNXM1 [cytosol_5]
   Genes: HLX47_RS03315 or HLX47_RS12505

2731. MNXR104850_e5
   H+ [extracellular space] + L-Threonine [extracellular space] => MNXM1 [cytosol_5] + MNXM142 [cytosol_5]
   Genes: HLX47_RS13630

2732. MNXR104842_c5_r
   MNXM27 [cytosol_5] + MNXM142 [cytosol_5] => L-Threonine [extracellular space] + Sodium [extracellular space]
   Genes: HLX47_RS01905

2733. MNXR104842_c5
   L-Threonine [extracellular space] + Sodium [extracellular space] => MNXM27 [cytosol_5] + MNXM142 [cytosol_5]

2734. MNXR101907_c5_r
   Potassium [extracellular space] + MNXM27 [cytosol_5] => Sodium [extracellular space] + MNXM95 [cytosol_5]
   Genes: HLX47_RS03625

2735. MNXR100951_c5_r
   H+ [extracellular space] + MNXM95 [cytosol_5] => Potassium [extracellular space] + MNXM1 [cytosol_5]
   Genes: HLX47_RS04990 or HLX47_RS09185

2736. Zinc transport out via antiport (periplasm)
   Zinc [cytosol_14] + H+ [extracellular space] + Potassium [extracellular space] => H+ [cytosol_14] + Potassium [cytosol_14] + Zinc [extracellular space]
   Genes: HLV39_RS05885 or (HLV39_RS04700 and HLV39_RS10575) or (HLV39_RS10575 and HLV39_RS15310) or (HLV39_RS04700 and HLV39_RS10575 and HLV39_RS12750) or (HLV39_RS10575 and HLV39_RS12750 and HLV39_RS15310)

2737. Zinc transport via ABC system
   ATP [cytosol_14] + H2O [cytosol_14] + Zinc [extracellular space] => H+ [cytosol_14] + ADP [cytosol_14] + Zinc [cytosol_14] + Phosphate [cytosol_14]
   Genes: HLV39_RS02285 or HLV39_RS06000

2738. Zinc (Zn+2) ABC transporter, efflux (periplasm)
   ATP [cytosol_14] + Zinc [cytosol_14] + H2O [cytosol_14] => H+ [cytosol_14] + ADP [cytosol_14] + Phosphate [cytosol_14] + Zinc [extracellular space]
   Genes: HLV39_RS08945

2739. Cation Diffusion Facilitator (Cdf) Tcdb:2.A.4.2.3
   Zinc [extracellular space] => Zinc [cytosol_14]
   Genes: HLV39_RS06725 or HLV39_RS06480

2740. Zinc (Zn+2) transport out via proton antiport (periplasm)
   Zinc [cytosol_14] + H+ [extracellular space] => H+ [cytosol_14] + Zinc [extracellular space]
   Genes: HLV39_RS05885

2741. MNXR105281_e3
   Zinc [extracellular space] + H2O [cytosol_3] + MNXM3 [cytosol_3] => MNXM1 [cytosol_3] + MNXM9 [cytosol_3] + MNXM40333 [cytosol_3] + MNXM729215 [cytosol_3]
   Genes: HLX45_02370 and HLX45_07890 and HLX45_07895

2742. MNXR105279_e3
   H+ [extracellular space] + Potassium [extracellular space] + MNXM729215 [cytosol_3] => Zinc [extracellular space] + MNXM1 [cytosol_3] + MNXM95 [cytosol_3]
   Genes: HLX45_14650 and HLX45_14660

2743. MNXR105280_e3
   Zinc [extracellular space] => MNXM729215 [cytosol_3]
   Genes: HLX45_07555

2744. MNXR105278_c3
   2 H+ [extracellular space] + MNXM729215 [cytosol_3] => Zinc [extracellular space] + 2 MNXM1 [cytosol_3]
   Genes: HLX45_09885 or HLX45_11530 or HLX45_11535

2745. MNXR105281_e7
   Zinc [extracellular space] + H2O [cytosol_7] + MNXM3 [cytosol_7] => MNXM1 [cytosol_7] + MNXM9 [cytosol_7] + MNXM40333 [cytosol_7] + MNXM729215 [cytosol_7]
   Genes: HLX49_RS01690 or HLX49_RS02370 or HLX49_RS09725 or (HLX49_RS02370 and HLX49_RS12180)

2746. MNXR105279_e7
   H+ [extracellular space] + Potassium [extracellular space] + MNXM729215 [cytosol_7] => Zinc [extracellular space] + MNXM1 [cytosol_7] + MNXM95 [cytosol_7]
   Genes: HLX49_RS12105

2747. MNXR105280_e7
   Zinc [extracellular space] => MNXM729215 [cytosol_7]
   Genes: HLX49_RS07245 or HLX49_RS11875 or HLX49_RS12270

2748. MNXR105278_c7
   2 H+ [extracellular space] + MNXM729215 [cytosol_7] => Zinc [extracellular space] + 2 MNXM1 [cytosol_7]
   Genes: HLX49_RS04480 or HLX49_RS12105 or HLX49_RS13735

2749. MNXR105281_e4
   Zinc [extracellular space] + H2O [cytosol_4] + MNXM3 [cytosol_4] => MNXM1 [cytosol_4] + MNXM9 [cytosol_4] + MNXM40333 [cytosol_4] + MNXM729215 [cytosol_4]
   Genes: HLX46_RS04680 or HLX46_RS05585 or HLX46_RS08955 or HLX46_RS11195 or HLX46_RS11200 or HLX46_RS14135

2750. MNXR105277_e4
   H2O [cytosol_4] + MNXM3 [cytosol_4] + MNXM729215 [cytosol_4] => Zinc [extracellular space] + MNXM1 [cytosol_4] + MNXM9 [cytosol_4] + MNXM40333 [cytosol_4]
   Genes: HLX46_RS03040 or HLX46_RS08310

2751. MNXR105280_e4
   Zinc [extracellular space] => MNXM729215 [cytosol_4]
   Genes: HLX46_RS00715

2752. MNXR105278_e4
   H+ [extracellular space] + MNXM729215 [cytosol_4] => Zinc [extracellular space] + MNXM1 [cytosol_4]
   Genes: HLX46_RS10710

2753. MNXR105280_e6
   Zinc [extracellular space] => MNXM729215 [cytosol_6]
   Genes: HLX48_RS02425

2754. MNXR105277_e6
   MNXM3 [cytosol_6] + H2O [cytosol_6] + MNXM729215 [cytosol_6] => Zinc [extracellular space] + MNXM1 [cytosol_6] + MNXM40333 [cytosol_6] + MNXM9 [cytosol_6]
   Genes: HLX48_RS02775 or HLX48_RS13800

2755. MNXR105281_e6
   Zinc [extracellular space] + MNXM3 [cytosol_6] + H2O [cytosol_6] => MNXM1 [cytosol_6] + MNXM40333 [cytosol_6] + MNXM9 [cytosol_6] + MNXM729215 [cytosol_6]
   Genes: HLX48_RS07035 or HLX48_RS14065

2756. MNXR105278_e6
   H+ [extracellular space] + MNXM729215 [cytosol_6] => Zinc [extracellular space] + MNXM1 [cytosol_6]
   Genes: HLX48_RS10670 or HLX48_RS11160

2757. MNXR105281_e2
   Zinc [extracellular space] + H2O [cytosol_2] + MNXM3 [cytosol_2] => MNXM1 [cytosol_2] + MNXM40333 [cytosol_2] + MNXM9 [cytosol_2] + MNXM729215 [cytosol_2]
   Genes: HLX44_RS16775 or HLX44_RS19435 or (HLX44_RS08985 and HLX44_RS11795) or (HLX44_RS12970 and HLX44_RS12965) or (HLX44_RS07200 and HLX44_RS07180 and HLX44_RS07185 and HLX44_RS07190 and HLX44_RS07195)

2758. MNXR105277_c2
   H2O [cytosol_2] + MNXM3 [cytosol_2] + MNXM729215 [cytosol_2] => Zinc [extracellular space] + MNXM1 [cytosol_2] + MNXM40333 [cytosol_2] + MNXM9 [cytosol_2]
   Genes: HLX44_RS02510 or HLX44_RS06895 or HLX44_RS06045 or HLX44_RS06005 or HLX44_RS05960 or HLX44_RS08985 or HLX44_RS18215

2759. MNXR105280_e2
   Zinc [extracellular space] => MNXM729215 [cytosol_2]
   Genes: HLX44_RS13720

2760. MNXR105278_c2
   2 H+ [extracellular space] + MNXM729215 [cytosol_2] => Zinc [extracellular space] + 2 MNXM1 [cytosol_2]
   Genes: HLX44_RS05345 or HLX44_RS11390 or HLX44_RS13765

2761. MNXR105281_e5
   Zinc [extracellular space] + H2O [cytosol_5] + MNXM3 [cytosol_5] => MNXM1 [cytosol_5] + MNXM9 [cytosol_5] + MNXM40333 [cytosol_5] + MNXM729215 [cytosol_5]
   Genes: HLX47_RS04670 or HLX47_RS04440

2762. MNXR105278_e5
   H+ [extracellular space] + MNXM729215 [cytosol_5] => Zinc [extracellular space] + MNXM1 [cytosol_5]
   Genes: HLX47_RS05990 or HLX47_RS12055 or HLX47_RS13425 or (HLX47_RS04820 and HLX47_RS02975 and HLX47_RS02970)

2763. MNXR105280_e5
   Zinc [extracellular space] => MNXM729215 [cytosol_5]
   Genes: HLX47_RS11920

2764. MNXR105279_e5
   H+ [extracellular space] + Potassium [extracellular space] + MNXM729215 [cytosol_5] => Zinc [extracellular space] + MNXM1 [cytosol_5] + MNXM95 [cytosol_5]
   Genes: HLX47_RS03765 and HLX47_RS03760 and HLX47_RS03770

2765. MNXR105281_e1
   Zinc [extracellular space] + H2O [cytosol_1] + MNXM3 [cytosol_1] => MNXM1 [cytosol_1] + MNXM40333 [cytosol_1] + MNXM9 [cytosol_1] + MNXM729215 [cytosol_1]
   Genes: HLX43_06165 and HLX43_13890 and HLX43_13895

Subsystem: Transport